One carbon pool by folate in Frateuria aurantia (strain ATCC 33424 / DSM 6220 / NBRC 3245 / NCIMB 13370)
Subsystem of Path2Models BMID000000140422, a genome-scale metabolic model of Frateuria aurantia (strain ATCC 33424 / DSM 6220 / NBRC 3245 / NCIMB 13370). It holds 25 reactions and 15 genes.
The model assigns no subsystems; reactions are grouped by the KEGG pathway of their KEGG reaction, so a group may be only a fragment of its pathway. Arrows are two-way because the pipeline did not curate directions.

1. 5,10-Methylenetetrahydrofolate:dUMP C-methyltransferase, EC 2.1.1.45
   (6R)-5,10-methylenetetrahydrofolate + dUMP <=> dTMP + dihydrofolate(2-)  (intracellular)
   Genes: Fraau_1542

2. 5,6,7,8-tetrahydrofolate:NAD+ oxidoreductase, EC 1.5.1.3
   H(+) + NADH(2-) + dihydrofolate(2-) <=> (6S)-5,6,7,8-tetrahydrofolate + NAD(+)  (intracellular)
   Genes: Fraau_1543

3. dihydrofolate:NAD+ oxidoreductase, EC 1.5.1.3
   H(+) + NADH(2-) + folate <=> dihydrofolate(2-) + NAD(+)  (intracellular)
   Genes: Fraau_1543

4. 5,6,7,8-tetrahydrofolate:NADP+ oxidoreductase, EC 1.5.1.3
   H(+) + dihydrofolate(2-) + NADPH <=> NADP(+) + (6S)-5,6,7,8-tetrahydrofolate  (intracellular)
   Genes: Fraau_1543

5. dihydrofolate:NADP+ oxidoreductase, EC 1.5.1.3
   H(+) + NADPH + folate <=> dihydrofolate(2-) + NADP(+)  (intracellular)
   Genes: Fraau_1543

6. 5-methyltetrahydrofolate:NADP+ oxidoreductase, EC 1.5.1.20, 1.7.99.5
   H(+) + (6R)-5,10-methylenetetrahydrofolate + NADPH <=> 5-methyltetrahydrofolate(2-) + NADP(+)  (intracellular)
   Genes: Fraau_0341

7. 5-Methyltetrahydrofolate:L-homocysteine S-methyltransferase, EC 2.1.1.13, 2.1.1.14
   L-methionine zwitterion + (6S)-5,6,7,8-tetrahydrofolate <=> homocysteine zwitterion + 5-methyltetrahydrofolate(2-)  (intracellular)
   Genes: Fraau_1890 or Fraau_1891 or Fraau_0355

8. 5-methyltetrahydrofolate:NAD+ oxidoreductase, EC 1.5.1.20
   H(+) + NADH(2-) + (6R)-5,10-methylenetetrahydrofolate <=> 5-methyltetrahydrofolate(2-) + NAD(+)  (intracellular)
   Genes: Fraau_0341

9. 5-methyltetrahydrofolate:ferredoxin oxidoreductase, EC 1.5.7.1
   2 H(+) + 2 reduced ferredoxin + (6R)-5,10-methylenetetrahydrofolate <=> 2 oxidized ferredoxin + 5-methyltetrahydrofolate(2-)  (intracellular)
   Genes: Fraau_0341

10. 5,6,7,8-tetrahydrofolate:NAD+ oxidoreductase, EC 1.5.1.3
   2 H(+) + 2 NADH(2-) + folate <=> (6S)-5,6,7,8-tetrahydrofolate + 2 NAD(+)  (intracellular)
   Genes: Fraau_1543

11. 5,10-methylenetetrahydrofolate:NAD+ oxidoreductase, EC 1.5.1.15, 1.5.1.5
   (6R)-5,10-methylenetetrahydrofolate + NAD(+) <=> NADH(2-) + (6R)-5,10-methenyltetrahydrofolate  (intracellular)
   Genes: Fraau_1582

12. R04326, EC 2.1.2.2
   H2O + N(1)-(5-phospho-D-ribosyl)glycinamide(1-) + (6R)-5,10-methenyltetrahydrofolate <=> 2 H(+) + N(2)-formyl-N(1)-(5-phospho-D-ribosyl)glycinamide(2-) + (6S)-5,6,7,8-tetrahydrofolate  (intracellular)
   Genes: Fraau_0815 or Fraau_0930

13. 10-Formyltetrahydrofolate:5'-phosphoribosylglycinamide formyltransferase, EC 2.1.2.2
   H(+) + N(2)-formyl-N(1)-(5-phospho-D-ribosyl)glycinamide(2-) + (6S)-5,6,7,8-tetrahydrofolate <=> 10-formyltetrahydrofolate(2-) + N(1)-(5-phospho-D-ribosyl)glycinamide(1-)  (intracellular)
   Genes: Fraau_0815 or Fraau_0930 or Fraau_2942

14. 10-Formyltetrahydrofolate:5'-phosphoribosyl-5-amino-4-imidazolecarboxamide formyltransferase, EC 2.1.2.3
   10-formyltetrahydrofolate(2-) + 5-amino-1-(5-phospho-D-ribosyl)imidazole-4-carboxamide(2-) <=> 5-formamido-1-(5-phospho-D-ribosyl)imidazole-4-carboxamide(2-) + (6S)-5,6,7,8-tetrahydrofolate  (intracellular)
   Genes: Fraau_2942 or Fraau_0815 or Fraau_0930

15. 5,10-Methylenetetrahydrofolate:glycine hydroxymethyltransferase, EC 2.1.2.1
   (6R)-5,10-methylenetetrahydrofolate + H2O + glycine <=> L-serine + (6S)-5,6,7,8-tetrahydrofolate  (intracellular)
   Genes: Fraau_0446 or Fraau_2806

16. S-aminomethyldihydrolipoylprotein:(6S)-tetrahydrofolate aminomethyltransferase (ammonia-forming), EC 2.1.2.10
   NH4(+) + dihydrolipoylprotein + (6R)-5,10-methylenetetrahydrofolate <=> (6S)-5,6,7,8-tetrahydrofolate + S(8)-aminomethyldihydrolipoylprotein  (intracellular)
   Genes: Fraau_2806 or Fraau_0446

17. 10-Formyltetrahydrofolate amidohydrolase, EC 3.5.1.10
   H2O + 10-formyltetrahydrofolate(2-) <=> H(+) + formate + (6S)-5,6,7,8-tetrahydrofolate  (intracellular)
   Genes: Fraau_2162

18. Formate:tetrahydrofolate ligase (ADP-forming), EC 3.5.4.9, 6.3.4.3
   ATP + formate + (6S)-5,6,7,8-tetrahydrofolate <=> 10-formyltetrahydrofolate(2-) + ADP + phosphate  (intracellular)
   Genes: Fraau_0815 or Fraau_0930 or Fraau_2942

19. 5,10-Methenyltetrahydrofolate 5-hydrolase (decyclizing), EC 3.5.4.9, 6.3.4.3
   H2O + (6R)-5,10-methenyltetrahydrofolate <=> H(+) + 10-formyltetrahydrofolate(2-)  (intracellular)
   Genes: Fraau_1582

20. 10-Formyltetrahydrofolate:L-methionyl-tRNA N-formyltransferase, EC 2.1.2.9
   (6S)-5,6,7,8-tetrahydrofolate + N-formylmethionyl-tRNA(fMet) <=> 10-formyltetrahydrofolate(2-) + Met-tRNA(Met)  (intracellular)
   Genes: Fraau_3081

21. 5,6,7,8-tetrahydrofolate:NADP+ oxidoreductase, EC 1.5.1.3
   2 H(+) + 2 NADPH + folate <=> 2 NADP(+) + (6S)-5,6,7,8-tetrahydrofolate  (intracellular)
   Genes: Fraau_1543

22. 5,10-methylenetetrahydrofolate:NADP+ oxidoreductase, EC 1.5.1.5
   (6R)-5,10-methylenetetrahydrofolate + NADP(+) <=> (6R)-5,10-methenyltetrahydrofolate + NADPH  (intracellular)
   Genes: Fraau_1582

23. 5-Formyltetrahydrofolate cyclo-ligase (ADP-forming), EC 6.3.3.2
   H(+) + ATP + 5-Formyltetrahydrofolate <=> H(+) + (6R)-5,10-methenyltetrahydrofolate + ADP + phosphate  (intracellular)
   Genes: Fraau_0402

24. S-Aminomethyldihydrolipoylprotein:(6S)-tetrahydrofolate aminomethyltransferase (ammonia-forming), EC 2.1.2.10
   H2O + (6R)-5,10-methenyltetrahydrofolate <=> H(+) + 5-Formyltetrahydrofolate  (intracellular)
   Genes: Fraau_2806

25. 5,10-Methylenetetrahydrofolate:D-alanine 2-hydroxymethyltransferase, EC 2.1.2.7
   D-alanine zwitterion + (6R)-5,10-methylenetetrahydrofolate + H2O <=> 2-methylserine zwitterion + (6S)-5,6,7,8-tetrahydrofolate  (intracellular)
   Genes: Fraau_0446 or Fraau_2806

Genes: Fraau_0815, Fraau_0930, Fraau_2942, Fraau_1542, Fraau_0446, Fraau_2806, Fraau_1890, Fraau_1891, Fraau_0355, Fraau_2162, Fraau_1543, Fraau_0341, Fraau_1582, Fraau_0402, Fraau_3081